One subsystem of AGORA2 Escherichia coli KTE180, a genome-scale metabolic model of Escherichia coli KTE180, version 2.01: 15 reactions and 22 genes.

- S-Alkyl-L-cysteine S-oxide <=> 2-aminoacrylic acid + Alkyl sulfenate in the cytosol. S-Alkyl-L-cysteine S-oxide alkyl-sulfenate-lyase, encoded by WKY_RS08355 or WP_000763935.1.
- Menaquinol 8 + Phosphoadenosine phosphosulfate => 2 H+ + Menaquinone 8 + adenosine 3,5-bismonophosphate(4-) + Sulfite in the cytosol. Adenosine phosphosulfate reductase (Menaquinol) (EC 1.8.4.8), encoded by 1169404.3.3008_12.peg.
- alpha-D-Glucosyl-1,6-alpha-D-glucosyl-1,6-alpha-D-glucosyl-1,3-1-O- alkyl-2-O-acylglycerol + Phosphoadenosine phosphosulfate <=> 6-Sulfo-alpha-D-glucosyl-1,6-alpha-D-glucosyl-1,6-alpha-D-glucosyl- 1,3-1-O-alkyl-2-O-acylglycerol + H+ + adenosine 3,5-bismonophosphate(4-) in the cytosol. 3-Phosphoadenylylsulfate:triglucosyl-1-O-alkyl-2-O-acylglycerol 6-sulfotransferase, encoded by WP_000459865.1.
- 5 H+ + 3 NADPH + Sulfite => 3 H2O + Hydrogen sulfide + 3 NADP+ in the cytosol. sulfite reductase (NADPH2) (EC 1.8.1.2), encoded by 1169404.3.3009_14.peg or 1169404.3.3010_15.peg.
- 2 Reduced glutathione + thiosulfate(2-) <=> Oxidized glutathione + Hydrogen sulfide + Sulfite in the cytosol. Thiosulfate thiol sulfurtransferase, encoded by WP_000144575.1.
- hydrogen cyanide + thiosulfate(2-) <=> H+ + Sulfite + thiocyanate in the cytosol. Thiosulfate Sulfurtransferase (EC 2.8.1.1), encoded by WKY_RS06245.
- 2 Aryl thiol + Hydroperoxide <=> H2O + alcohol + Oxidized thiol-containing reductant (R-S-S-R) in the cytosol. thiol-containing-reductant:hydroperoxide oxidoreductase, encoded by WP_001068682.1.
- Acetoacetate + Coenzyme M + NADP+ <=> CO2 + NADPH + 2-(2-Oxopropylthio)ethanesulfonate in the cytosol. 2-mercaptoethanesulfonate,acetoacetate:NADP+ oxidoreductase, encoded by WP_000537432.1.
- H2O + S-Methyl-3-phospho-1-thio-D-glycerate <=> H+ + S-Methyl-1-thio-D-glycerate + phosphate in the cytosol. S-Methyl-3-phospho-1-thio-D-glycerate phosphohydrolase, encoded by WP_001031712.1 or WKY_RS06440.
- phosphate + Sulfoacetaldehyde => Acetyl phosphate + H+ + Sulfite in the cytosol. Sulfoacetaldehyde acetyltransferase (EC 2.3.3.15), encoded by WP_001285893.1 or WKY_RS22285.
- ATP + GTP + H2O + sulfate => 5-adenylyl sulfate(2-) + GDP + phosphate + Diphosphate in the cytosol. Sulfate adenyltransferase (EC 2.7.7.4), encoded by WKY_RS09790 and (WP_000372397.1 or WKY_RS09785).
- 2-Oxoglutarate + O2 + Taurine => Aminoacetaldehyde + CO2 + H+ + Sulfite + Succinate in the cytosol. Taurine dioxygenase (EC 1.14.11.17), encoded by WKY_RS22095.
- Reduced FMN + O2 + Taurine => Aminoacetaldehyde + FMN + H2O + H+ + Sulfite in the cytosol. FMN-dependent monooxygenase taurine, encoded by WP_000055976.1 or WKY_RS19050.
- H2O + Phosphoadenosine phosphosulfate + Reduced thioredoxin => AMP + 2 H+ + phosphate + Sulfite + Oxidized thioredoxin in the cytosol. AMP,sulfite:thioredoxin-disulfide oxidoreductase(adenosine-5-phosphosulfate-forming) (EC 1.8.4.10), encoded by WKY_RS09770 and unknown gene.
- H+ + NADPH + Oxidized thioredoxin <=> NADP+ + Reduced thioredoxin in the cytosol. Thioredoxin reductase (EC 1.8.1.9), encoded by WKY_RS19270.

Subsystem: Sulfur metabolism